Aromatic Compounds Degradation, Nicotinic acid pathway in an organism or community that the file does not name
Subsystem of SRR9220393.asm1 (Gibbons-Lab/2021_microbiome_course_data), a genome-scale metabolic model of an organism or community that the file does not name. It holds 6 reactions and 2 genes.
The model file names no subsystems; reactions are grouped by the subsystem or pathway that their identifiers have in BiGG, VMH, KEGG or MetaCyc, so a group may be only a fragment of its pathway.

1. Nicotinic acid 6 Hydroxylase
   Nicotinate + 0.5 O2 → 6-Hydroxynicotinate  (cytosol)
   Genes: k141_221_7
   MetaNetX MNXR101859

2. 6 hydroxynicotinic acid monooxygenase, EC 1.14.13.114
   6-Hydroxynicotinate + 2 H+ + Nicotinamide adenine dinucleotide - reduced + O2 → CO2 + 2,5-Dihydroxypyridine + H2O + Nicotinamide adenine dinucleotide  (cytosol)
   Genes: k141_193_2
   Rhea 27333, 27334; KEGG R08764; MetaNetX MNXR95097

3. 2 5 dihydroxypyridine dioxygenase, EC 1.13.11.9
   2,5-Dihydroxypyridine + O2 → H+ + N-Formyl maleamic acid  (cytosol)
   Rhea 27522, 27523; KEGG R09125; MetaNetX MNXR103381

4. N Formyl maleate deformylase, EC 3.5.1.106
   H2O + N-Formyl maleamic acid → Formate + H+ + Maleamate  (cytosol)
   Rhea 30843, 30844; KEGG R09126; MetaNetX MNXR101944

5. Pyrazinamidase, EC 3.5.1.107
   H2O + Maleamate → Maleate + Ammonium  (cytosol)
   Rhea 27385, 27386; KEGG R03540; MetaNetX MNXR101345

6. Maleate cis trans isomerase, EC 5.2.1.1
   Maleate ⇌ Fumarate  (cytosol)
   Rhea 13169, 13170; KEGG R01087; MetaNetX MNXR101342